Plant polysaccharide degradation in Bifidobacterium ruminantium DSM 6489
Subsystem of AGORA 1.03 Bifidobacterium ruminantium DSM 6489, a genome-scale metabolic model of Bifidobacterium ruminantium DSM 6489. It holds 6 reactions and 3 genes.

reaction | equation | compartment | EC | gene rule | PMID
Alpha-galactosidase (EC 3.2.1.22) | Water + mannotriose (beta-1,4) ⇌ D-Galactose + Melibiose | cytosol | - | g.239970.CDS.1322 | -
a-galactosidase (stachyose) | Water + Stachyose ⇌ D-Galactose + Raffinose | cytosol | - | g.239970.CDS.1322 | -
Raffinose galactohydrolase | Water + Raffinose → D-Galactose + Sucrose | cytosol | 3.2.1, 3.2.1.22 | g.239970.CDS.1322 | -
sucrose hydrolyzing enzyme | Water + Sucrose → D-Fructose + D-glucose | cytosol | 2.4.1.10, 2.4.1.4, 2.4.1.9 | g.239970.CDS.1602 | -
raffinose hydrolyzing enzyme | Water + Raffinose → D-Fructose + Melibiose | cytosol | 3.2.1.26 | g.239970.CDS.956 | -
a-galactosidase (melibiose) | Water + Melibiose → D-Galactose + D-glucose | cytosol | 3.2.1.22 | g.239970.CDS.1322 | -

Genes: g.239970.CDS.1322, g.239970.CDS.956, g.239970.CDS.1602